Gut microbiome atlas model msp_1365: Primary bile acid biosynthesis
Organism: Megasphaera sp. UBA1696 (metagenomic species pangenome msp_1365)
4 reactions.
The model file names no subsystems; reactions are grouped by the subsystem or pathway that their identifiers have in BiGG, VMH, KEGG or MetaCyc, so a group may be only a fragment of its pathway.

reaction | equation | compartment | EC | gene rule | PMID
rxn03292: 3alpha,7alpha-Dihydroxy-5beta-cholestane:NAD+ oxidoreductase | NADH + H+ + 7alpha-Hydroxy-5beta-cholestan-3-one -> NAD + 5beta-Cholestane-3alpha,7alpha-diol | cytosol | 1.1.1.50, 1.1.1.53 | - | -
rxn03293: 3alpha,7alpha-Dihydroxy-5beta-cholestane:NADP+ oxidoreductase | NADPH + H+ + 7alpha-Hydroxy-5beta-cholestan-3-one -> NADP + 5beta-Cholestane-3alpha,7alpha-diol | cytosol | 1.1.1.50, 1.1.1.53 | - | -
rxn03295: 3alpha,7alpha,12alpha-Trihydroxy-5beta-cholestane:NAD+ | NADH + H+ + 7alpha,12alpha-Dihydroxy-5beta-cholestan-3-one -> NAD + 3alpha,7alpha,12alpha-Trihydroxycoprostane | cytosol | 1.1.1.50, 1.1.1.53 | - | -
rxn03296: 3alpha,7alpha,12alpha-Trihydroxy-5beta-cholestane:NADP+ | NADPH + H+ + 7alpha,12alpha-Dihydroxy-5beta-cholestan-3-one -> NADP + 3alpha,7alpha,12alpha-Trihydroxycoprostane | cytosol | 1.1.1.50, 1.1.1.53 | - | -